# Nitrogen cycle - Bacillus spizizenii T30
KEGG pathway bit01310
Organism: Bacillus spizizenii T30 (Prokaryotes > Bacteria > Bacilli > Bacillus)
Projected from a reference pathway through KEGG orthologs, so not all of it need apply to this organism.
Class: Pathway map

Assimilatory nitrate reduction, nitrate => ammonia (module M00531, complete in this genome):
1) Nitrate => Nitrite. Nitrite + Acceptor + H2O <=> Nitrate + Reduced acceptor (R00798, EC 1.7.99.-). Catalysed by nitrate reductase / nitrite oxidoreductase, alpha subunit: narZ (BIS30_08370); nitrate reductase / nitrite oxidoreductase, beta subunit: narH (BIS30_08365); assimilatory nitrate reductase catalytic subunit: BIS30_12200; nitrate reductase gamma subunit: BIS30_08355.
2) Nitrite => Ammonia. Ammonia + 3 NAD+ + 2 H2O <=> Nitrite + 3 NADH + 3 H+ (R00787, EC 1.7.1.4). Catalysed by nitrite reductase [NAD(P)H] small subunit: BIS30_12190; nitrite reductase [NAD(P)H] large subunit: BIS30_12195, BIS30_12205. Alternatively: Ammonia + 3 NADP+ + 2 H2O <=> Nitrite + 3 NADPH + 3 H+ (R00789, EC 1.7.1.4). Catalysed by nitrite reductase [NAD(P)H] small subunit: BIS30_12190; nitrite reductase [NAD(P)H] large subunit: BIS30_12195, BIS30_12205.

Further reactions:
- Nitrate => Nitrite. Nitrate + Hydroquinone <=> Nitrite + Quinone + H2O (R09497, EC 1.7.5.1). Catalysed by nitrate reductase / nitrite oxidoreductase, alpha subunit: narZ; nitrate reductase / nitrite oxidoreductase, beta subunit: narH; nitrate reductase gamma subunit: BIS30_08355.

Modules complete in this genome:
- Assimilatory nitrate reduction, nitrate => ammonia (M00531)
